Citric Acid Cycle in Saccharomyces cerevisiae S288C
Subsystem of iMM904 (silicolife/yeastchassis), a genome-scale metabolic model of Saccharomyces cerevisiae S288C. It holds 13 reactions and 22 genes.

1. aconitase, EC 4.2.1.3
   Citrate <=> Isocitrate  (cytosol)
   Genes: ACO1 [YLR304C]

2. isocitrate dehydrogenase NADP, EC 1.1.1.42
   Isocitrate + NADP+ => 2 Oxoglutarate + CO2 + Nicotinamide adenine dinucleotide phosphate reduced  (cytosol)
   Genes: IDP2 [YLR174W]

3. citrate synthase, EC 2.3.3.1, 2.3.3.16, 2.3.3.3
   Acetyl CoA + H2O + Oxaloacetate => Citrate + CoA + H  (mitochondria)
   Genes: CIT1 [YNR001C] or CIT3 [YPR001W]

4. Aconitate hydratase, EC 4.2.1.3
   Citrate <=> Isocitrate  (mitochondria)
   Genes: ACO1 [YLR304C] or ACO2 [YJL200C]

5. Isocitrate dehydrogenase NAD, EC 1.1.1.41
   Isocitrate + NAD+ => 2 Oxoglutarate + CO2 + Nicotinamide adenine dinucleotide reduced  (mitochondria)
   Genes: IDH1 [YNL037C] and IDH2 [YOR136W]

6. oxoglutarate dehydrogenase lipoamide, EC 1.2.4.2
   2 Oxoglutarate + H + Lipoamide <=> CO2 + S Succinyldihydrolipoamide  (mitochondria)
   Genes: KGD1 [YIL125W] and KGD2 [YDR148C] and LPD1 [YFL018C]

7. oxoglutarate dehydrogenase dihydrolipoamide S succinyltransferase, EC 2.3.1.61
   CoA + S Succinyldihydrolipoamide => Dihydrolipoamide + Succinyl CoA  (mitochondria)
   Genes: KGD1 [YIL125W] and KGD2 [YDR148C] and LPD1 [YFL018C]

8. Succinate CoA ligase ADP forming, EC 6.2.1.5
   ATP + CoA + Succinate <=> ADP + Phosphate + Succinyl CoA  (mitochondria)
   Genes: LSC2 [YGR244C] and LSC1 [YOR142W]

9. Isocitrate dehydrogenase NADP, EC 1.1.1.42
   Isocitrate + NADP+ => 2 Oxoglutarate + CO2 + Nicotinamide adenine dinucleotide phosphate reduced  (mitochondria)
   Genes: IDP1 [YDL066W]

10. citrate synthase, EC 2.3.3.1, 2.3.3.16, 2.3.3.3
   Acetyl CoA + H2O + Oxaloacetate => Citrate + CoA + H  (peroxisome)
   Genes: CIT2 [YCR005C]

11. Isocitrate dehydrogenase NADP, EC 1.1.1.42
   Isocitrate + NADP+ => 2 Oxoglutarate + CO2 + Nicotinamide adenine dinucleotide phosphate reduced  (peroxisome)
   Genes: IDP3 [YNL009W]

12. Itaconate CoA ligase ADP forming mitochondrial, EC 6.2.1.5
   ATP + CoA + Itaconate <=> ADP + Itaconyl CoA + Phosphate  (mitochondria)
   Genes: LSC2 [YGR244C] and LSC1 [YOR142W]

13. succinate dehydrogenase ubiquinone 6 mitochondrial, EC 1.3.5.1
   Ubiquinone 6 + Succinate <=> Fumarate + Ubiquinol 6  (mitochondria)
   Genes: (SDH4 [YDR178W] and SDH3 [YKL141W] and SDH1 [YKL148C] and SDH2 [YLL041C]) or (SDH3 [YKL141W] and SDH1 [YKL148C] and SDH2 [YLL041C] and SHH4 [YLR164W]) or (SDH4 [YDR178W] and SDH1 [YKL148C] and SDH2 [YLL041C] and SHH3 [YMR118C]) or (SDH4 [YDR178W] and SDH9 [YJL045W] and SDH3 [YKL141W] and SDH2 [YLL041C])

Genes: ACO1, ACO2, KGD1, KGD2, LPD1, CIT1, CIT3, CIT2, IDH1, IDH2, IDP2, IDP1, IDP3, LSC2, LSC1, SDH4, SDH3, SDH1, SDH2, SHH4, SHH3, SDH9